Pathway: Metabolic pathways - Enterobacter adelaidei (part 7 of 10)
KEGG pathway eax01100
Organism: Enterobacter adelaidei (Prokaryotes > Bacteria > Enterobacteria > Enterobacter)
Genes are placed on KEGG's reference pathway by orthology. The organism may not use every step.
Only part of this genome's gene assignments is listed here.

Further reactions:
Decaprenol phosphate + UDP-N-acetyl-D-glucosamine <=> GlcNAc-pyrophosphoryldecaprenol. UDP-N-acetyl-D-glucosamine + Decaprenol phosphate <=> UMP + GlcNAc-pyrophosphoryldecaprenol (R12075, EC 2.7.8.35). Catalysed by UDP-GlcNAc:undecaprenyl-phosphate/decaprenyl-phosphate GlcNAc-1-phosphate transferase: wecA (AAHF05_21615).
S-Adenosyl-L-methionine <=> S-Adenosyl-L-homocysteine. S-Adenosyl-L-methionine + DNA cytosine <=> S-Adenosyl-L-homocysteine + 5-Methylcytosine in DNA (R04858, EC 2.1.1.37). Catalysed by DNA (cytosine-5)-methyltransferase 1: dcm (AAHF05_02580), AAHF05_13810, AAHF05_17835, AAHF05_23560.
1D-myo-Inositol 3-phosphate <=> myo-Inositol. 1D-myo-Inositol 3-phosphate + H2O <=> myo-Inositol + Orthophosphate (R01187, EC 3.1.3.25). Catalysed by myo-inositol-1(or 4)-monophosphatase: suhB (AAHF05_16780).
Glycerone <=> Glycerone phosphate. ATP + Glycerone <=> ADP + Glycerone phosphate (R01011, EC 2.7.1.29). Catalysed by glycerone kinase: AAHF05_20105.
N4-Acetylaminobutanal <=> 4-Acetamidobutanoate. N4-Acetylaminobutanal + NAD+ + H2O <=> 4-Acetamidobutanoate + NADH + H+ (R05050, EC 1.2.1.3). Catalysed by aldehyde dehydrogenase (NAD+): AAHF05_02690.
Putrescine <=> gamma-L-Glutamylputrescine. ATP + L-Glutamate + Putrescine <=> ADP + Orthophosphate + gamma-L-Glutamylputrescine (R07414, EC 6.3.1.11). Catalysed by gamma-glutamylputrescine synthase: AAHF05_14885.
6-Phospho-D-gluconate <=> 2-Dehydro-3-deoxy-6-phospho-D-gluconate. 6-Phospho-D-gluconate <=> 2-Dehydro-3-deoxy-6-phospho-D-gluconate + H2O (R02036, EC 4.2.1.12). Catalysed by phosphogluconate dehydratase: edd (AAHF05_13155).
(S)-Malate <=> Pyruvate + CO2. (S)-Malate + NADP+ <=> Pyruvate + CO2 + NADPH + H+ (R00216, EC 1.1.1.40). Catalysed by malate dehydrogenase (oxaloacetate-decarboxylating)(NADP+): maeB (AAHF05_16270).
sn-Glycerol 3-phosphate <=> 1-Acyl-sn-glycerol 3-phosphate. sn-Glycerol 3-phosphate + Acyl-CoA <=> 1-Acyl-sn-glycerol 3-phosphate + CoA (R00851, EC 2.3.1.15). Catalysed by glycerol-3-phosphate O-acyltransferase: plsB (AAHF05_01495).
1-Acyl-sn-glycerol 3-phosphate <=> Phosphatidate. Phosphatidate + CoA <=> 1-Acyl-sn-glycerol 3-phosphate + Acyl-CoA (R02241, EC 2.3.1.51). Catalysed by 1-acyl-sn-glycerol-3-phosphate acyltransferase: plsC (AAHF05_19130).
(S)-1-Pyrroline-5-carboxylate <=> L-Proline. L-Proline + NAD+ <=> (S)-1-Pyrroline-5-carboxylate + NADH + H+ (R01248, EC 1.5.1.2). Catalysed by pyrroline-5-carboxylate reductase: proC.
1,6-Anhydro-N-acetyl-beta-muramate <=> N-Acetylmuramic acid 6-phosphate. ATP + 1,6-Anhydro-N-acetyl-beta-muramate + H2O <=> ADP + N-Acetylmuramic acid 6-phosphate (R12755, EC 2.7.1.170). Catalysed by anhydro-N-acetylmuramic acid kinase: anmK (AAHF05_09665).
Prephenate <=> L-Arogenate. Oxaloacetate + L-Arogenate <=> L-Aspartate + Prephenate (R01731, EC 2.6.1.57). Catalysed by aromatic-amino-acid transaminase: tyrB.
alpha-D-Glucose 6-phosphate <=> D-Glucose 1-phosphate. D-Glucose 1-phosphate <=> alpha-D-Glucose 6-phosphate (R00959, EC 5.4.2.2). Catalysed by phosphoglucomutase: pgm.
Pectin <=> Pectate. Pectin + n H2O <=> n Methanol + Pectate (R02362, EC 3.1.1.11). Catalysed by pectinesterase: AAHF05_06385.
L-Ornithine <=> D-Ornithine (R00672, EC 5.1.1.10). Catalysed by amino-acid racemase: AAHF05_18335.
L-Arogenate <=> L-Phenylalanine. L-Arogenate <=> L-Phenylalanine + H2O + CO2 (R00691, EC 4.2.1.51). Catalysed by chorismate mutase / prephenate dehydratase: pheA.
N-Acetyl-D-glucosamine <=> N-Acetyl-D-glucosamine 6-phosphate. ATP + N-Acetyl-D-glucosamine <=> ADP + N-Acetyl-D-glucosamine 6-phosphate (R01201, EC 2.7.1.59). Catalysed by N-acetylglucosamine kinase: nagK (AAHF05_08745).
L-Ornithine <=> Putrescine. L-Ornithine <=> Putrescine + CO2 (R00670, EC 4.1.1.17). Catalysed by ornithine decarboxylase: speF (AAHF05_06060), AAHF05_18790.
UDP-glucuronate <=> UDP-D-galacturonate (R01385, EC 5.1.3.6). Catalysed by UDP-glucuronate 4-epimerase: AAHF05_14350.
Hexadecanoic acid <=> Palmitoyl-CoA. ATP + Hexadecanoic acid + CoA <=> AMP + Palmitoyl-CoA + Diphosphate (R01280, EC 6.2.1.3). Catalysed by long-chain-fatty-acid---CoA ligase: fadD (AAHF05_12925).
Ubiquinone + NADH + H+ => Ubiquinol + NAD+. Ubiquinone + NADH + H+ + 4 H+ <=> Ubiquinol + NAD+ + 4 H+ (R11945, EC 7.1.1.2). Catalysed by NADH-quinone oxidoreductase subunit A: nuoA (AAHF05_15315); NADH-quinone oxidoreductase subunit B: nuoB (AAHF05_15310); NADH-quinone oxidoreductase subunit E: nuoE (AAHF05_15300); NADH-quinone oxidoreductase subunit F: nuoF (AAHF05_15295); NADH-quinone oxidoreductase subunit G: nuoG (AAHF05_15290); NADH-quinone oxidoreductase subunit H: nuoH (AAHF05_15285); NADH-quinone oxidoreductase subunit I: nuoI (AAHF05_15280); NADH-quinone oxidoreductase subunit J: nuoJ (AAHF05_15275); NADH-quinone oxidoreductase subunit K: nuoK (AAHF05_15270); NADH-quinone oxidoreductase subunit L: nuoL (AAHF05_15265); NADH-quinone oxidoreductase subunit M: nuoM (AAHF05_15260); NADH-quinone oxidoreductase subunit N: nuoN (AAHF05_15255); NADH-quinone oxidoreductase subunit C/D: nuoC (AAHF05_15305).
D-Ribose 5-phosphate <=> 5-Phospho-alpha-D-ribose 1-diphosphate. ATP + D-Ribose 5-phosphate <=> AMP + 5-Phospho-alpha-D-ribose 1-diphosphate (R01049, EC 2.7.6.1). Catalysed by ribose-phosphate pyrophosphokinase: prs (AAHF05_12535).
2-Oxoadipate <=> Glutaryl-CoA. 2-Oxoadipate + CoA + NAD+ <=> Glutaryl-CoA + CO2 + NADH + H+ (R01933, EC 1.2.1.-). Catalysed by dihydrolipoyl dehydrogenase: lpdA; 2-oxoglutarate dehydrogenase E2 component (dihydrolipoamide succinyltransferase): odhB.
Malonyl-[acyl-carrier protein] + Hexadecanoyl-[acp] <=> 3-Oxostearoyl-[acp]. Hexadecanoyl-[acp] + Malonyl-[acyl-carrier protein] <=> 3-Oxostearoyl-[acp] + Acyl-carrier protein + CO2 (R07762, EC 2.3.1.179, 2.3.1.41). Catalysed by 3-oxoacyl-[acyl-carrier-protein] synthase I: fabB; 3-oxoacyl-[acyl-carrier-protein] synthase II: fabF.
3-Oxostearoyl-[acp] <=> (3R)-3-Hydroxyoctadecanoyl-[acyl-carrier protein]. 3-Oxostearoyl-[acp] + NADPH + H+ <=> (3R)-3-Hydroxyoctadecanoyl-[acyl-carrier protein] + NADP+ (R07763, EC 1.1.1.100). Catalysed by 3-oxoacyl-[acyl-carrier protein] reductase: AAHF05_05665, fabG, AAHF05_13625, AAHF05_13630.
(3R)-3-Hydroxyoctadecanoyl-[acyl-carrier protein] <=> (2E)-Octadecenoyl-[acp]. (3R)-3-Hydroxyoctadecanoyl-[acyl-carrier protein] <=> (2E)-Octadecenoyl-[acp] + H2O (R07764, EC 2.3.1.-, 4.2.1.-). Catalysed by 3-hydroxyacyl-[acyl-carrier-protein] dehydratase: fabZ.
(2E)-Octadecenoyl-[acp] <=> Octadecanoyl-[acyl-carrier protein]. (2E)-Octadecenoyl-[acp] + NADH + H+ <=> Octadecanoyl-[acyl-carrier protein] + NAD+ (R07765, EC 1.3.1.9). Catalysed by enoyl-[acyl-carrier protein] reductase I: fabI.
Octanoic acid <=> [Lipoyl-carrier protein E2]-N6-octanoyl-L-lysine. ATP + Octanoic acid + Lipoyl-carrier protein E2 <=> [Lipoyl-carrier protein E2]-N6-octanoyl-L-lysine + AMP + Diphosphate (R12429, EC 6.3.1.20). Catalysed by lipoate---protein ligase: lplA (AAHF05_03090).
Retinol <=> Retinal. Retinol + NAD+ <=> Retinal + NADH + H+ (R02124, EC 1.1.1.1). Catalysed by S-(hydroxymethyl)glutathione dehydrogenase / alcohol dehydrogenase: AAHF05_10725, AAHF05_23085; alcohol dehydrogenase, propanol-preferring: adhP (AAHF05_11400).
CoA <=> Acyl-carrier protein. CoA + Apo-[acyl-carrier protein] <=> Adenosine 3',5'-bisphosphate + Acyl-carrier protein (R01625, EC 2.7.8.7, 2.7.8.-). Catalysed by holo-[acyl-carrier protein] synthase: acpS (AAHF05_16900); enterobactin synthetase component D / holo-[acyl-carrier protein] synthase: entD (AAHF05_05570); 4'-phosphopantetheinyl transferase: acpT (AAHF05_21035).
Acyl-carrier protein <=> Pantetheine 4'-phosphate. Acyl-carrier protein + H2O <=> Pantetheine 4'-phosphate + Apo-[acyl-carrier protein] (R01623, EC 3.1.4.14). Catalysed by acyl carrier protein phosphodiesterase: acpH (AAHF05_04670).
Pantetheine 4'-phosphate <=> Dephospho-CoA. Dephospho-CoA + H2O <=> Pantetheine 4'-phosphate + AMP (R03036, EC 3.6.1.9). Catalysed by nucleoside triphosphate diphosphatase: mazG (AAHF05_18065).
Acetoacetyl-CoA <=> Acetoacetate. Succinyl-CoA + Acetoacetate <=> Succinate + Acetoacetyl-CoA (R00410, EC 2.8.3.5). Catalysed by 3-oxoacid CoA-transferase subunit A: AAHF05_09280; 3-oxoacid CoA-transferase subunit B: AAHF05_09275.
Acetoacetyl-CoA <=> (S)-3-Hydroxybutanoyl-CoA. (S)-3-Hydroxybutanoyl-CoA + NADP+ <=> Acetoacetyl-CoA + NADPH + H+ (R01976, EC 1.1.1.157). Catalysed by 3-hydroxybutyryl-CoA dehydrogenase: paaH.
(S)-3-Hydroxybutanoyl-CoA <=> (R)-3-Hydroxybutanoyl-CoA (R03276, EC 5.1.2.3). Catalysed by 3-hydroxyacyl-CoA dehydrogenase / enoyl-CoA hydratase / 3-hydroxybutyryl-CoA epimerase: fadJ; 3-hydroxyacyl-CoA dehydrogenase / enoyl-CoA hydratase / 3-hydroxybutyryl-CoA epimerase / enoyl-CoA isomerase: fadB.
3-Oxopropanoate <=> beta-Alanine. beta-Alanine + 2-Oxoglutarate <=> 3-Oxopropanoate + L-Glutamate (R00908, EC 2.6.1.19). Catalysed by 4-aminobutyrate aminotransferase: AAHF05_01390.
Propanoyl-CoA <=> Propanoyl phosphate. Propanoyl-CoA + Orthophosphate <=> Propanoyl phosphate + CoA (R00921, EC 2.3.1.8). Catalysed by phosphate acetyltransferase: pta.
Propanoyl-CoA <=> 2-Methylacetoacetyl-CoA. Propanoyl-CoA + Acetyl-CoA <=> CoA + 2-Methylacetoacetyl-CoA (R00927, EC 2.3.1.16). Catalysed by acetyl-CoA acyltransferase: fadI, fadA.
2,5-Dichloro-4-oxohex-2-enedioate <=> 2,5-Dichloro-carboxymethylenebut-2-en-4-olide. 2,5-Dichloro-carboxymethylenebut-2-en-4-olide + H2O <=> 2,5-Dichloro-4-oxohex-2-enedioate (R06835, EC 3.1.1.45). Catalysed by carboxymethylenebutenolidase: AAHF05_21410.
Fumarate <=> L-Aspartate. L-Aspartate <=> Fumarate + Ammonia (R00490, EC 4.3.1.1). Catalysed by aspartate ammonia-lyase: aspA (AAHF05_01875).
L-Glutamate <=> L-Glutamine. L-Glutamine + H2O <=> L-Glutamate + Ammonia (R00256, EC 3.5.1.2, 6.3.5.5). Catalysed by glutaminase: glsA (AAHF05_07630), glsB (AAHF05_10990); carbamoyl-phosphate synthase large subunit: carB; carbamoyl-phosphate synthase small subunit: carA.
2-Oxoglutaramate <=> 2-Oxoglutarate. 2-Oxoglutaramate + H2O <=> 2-Oxoglutarate + Ammonia (R00269, EC 3.5.1.3). Catalysed by omega-amidase: AAHF05_04255.
L-Glutamate <=> D-Glutamate (R00260, EC 5.1.1.3). Catalysed by glutamate racemase: murI (AAHF05_21750).
2-Oxoglutarate <=> L-Glutamate. 2 L-Glutamate + NADP+ <=> L-Glutamine + 2-Oxoglutarate + NADPH + H+ (R00114, EC 1.4.1.13). Catalysed by glutamate synthase (NADPH) large chain: gltB; glutamate synthase (NADPH) small chain: gltD.
L-Glutamate <=> (S)-1-Pyrroline-5-carboxylate. (S)-1-Pyrroline-5-carboxylate + NAD+ + 2 H2O <=> L-Glutamate + NADH + H+ (R00707, EC 1.2.1.88). Catalysed by RHH-type transcriptional regulator, proline utilization regulon repressor / proline dehydrogenase / delta 1-pyrroline-5-carboxylate dehydrogenase: putA.
2-Hydroxy-3-oxopropanoate <=> 2-Dehydro-3-deoxy-D-glucarate. 2-Hydroxy-3-oxopropanoate + Pyruvate <=> 2-Dehydro-3-deoxy-D-glucarate (R03277, EC 4.1.2.20). Catalysed by 2-dehydro-3-deoxyglucarate aldolase: garL (AAHF05_19675).
Glyoxylate <=> Glycolate. Glycolate + NADP+ <=> Glyoxylate + NADPH + H+ (R00465, EC 1.1.1.79). Catalysed by glyoxylate/hydroxypyruvate/2-ketogluconate reductase: ghrB; glyoxylate/hydroxypyruvate reductase: ghrA.
(4R)-4-Hydroxy-2-oxoglutarate <=> L-erythro-4-Hydroxyglutamate. L-erythro-4-Hydroxyglutamate + 2-Oxoglutarate <=> (4R)-4-Hydroxy-2-oxoglutarate + L-Glutamate (R05052, EC 2.6.1.1). Catalysed by aspartate aminotransferase: aspC.
L-erythro-4-Hydroxyglutamate <=> L-1-Pyrroline-3-hydroxy-5-carboxylate. L-1-Pyrroline-3-hydroxy-5-carboxylate + NAD+ + 2 H2O <=> L-erythro-4-Hydroxyglutamate + NADH + H+ (R04444, EC 1.2.1.88). Catalysed by RHH-type transcriptional regulator, proline utilization regulon repressor / proline dehydrogenase / delta 1-pyrroline-5-carboxylate dehydrogenase: putA.
L-erythro-4-Hydroxyglutamate <=> L-1-Pyrroline-3-hydroxy-5-carboxylate. L-1-Pyrroline-3-hydroxy-5-carboxylate + NADP+ + 2 H2O <=> L-erythro-4-Hydroxyglutamate + NADPH + H+ (R04445, EC 1.2.1.88). Catalysed by RHH-type transcriptional regulator, proline utilization regulon repressor / proline dehydrogenase / delta 1-pyrroline-5-carboxylate dehydrogenase: putA.
L-erythro-4-Hydroxyglutamate <=> L-4-Hydroxyglutamate semialdehyde. L-erythro-4-Hydroxyglutamate + NADH + H+ <=> L-4-Hydroxyglutamate semialdehyde + NAD+ + H2O (R05051, EC 1.2.1.88). Catalysed by RHH-type transcriptional regulator, proline utilization regulon repressor / proline dehydrogenase / delta 1-pyrroline-5-carboxylate dehydrogenase: putA.
Pyridoxine <=> Pyridoxine phosphate. ATP + Pyridoxine <=> ADP + Pyridoxine phosphate (R01909, EC 2.7.1.35). Catalysed by pyridoxine kinase: pdxY (AAHF05_09685), pdxK (AAHF05_16210).
Pyridoxine <=> Pyridoxine phosphate. Pyridoxine + Orthophosphate <=> Pyridoxine phosphate + H2O (R01911, EC 3.1.3.74). Catalysed by sugar-phosphatase / pyridoxal phosphatase: yigL (AAHF05_21430).
Glycine <=> L-2-Amino-3-oxobutanoic acid. Acetyl-CoA + Glycine <=> CoA + L-2-Amino-3-oxobutanoic acid (R00371, EC 2.3.1.29). Catalysed by glycine C-acetyltransferase: kbl (AAHF05_00615).
Glycine <=> L-Threonine. L-Threonine <=> Glycine + Acetaldehyde (R00751, EC 4.1.2.48). Catalysed by threonine aldolase: ltaE (AAHF05_07095).
L-Threonine <=> L-2-Amino-3-oxobutanoic acid. L-Threonine + NAD+ <=> L-2-Amino-3-oxobutanoic acid + NADH + H+ (R01465, EC 1.1.1.103). Catalysed by threonine 3-dehydrogenase: tdh (AAHF05_00620).
Ammonia <=> Hydroxylamine. Ammonia + NAD+ + H2O <=> Hydroxylamine + NADH + H+ (R00143, EC 1.7.99.1). Catalysed by hydroxylamine reductase: hcp (AAHF05_07115).
Ammonia <=> Carbamoyl phosphate. ATP + Ammonia + HCO3- <=> ADP + Carbamoyl phosphate + H2O (R00150, EC 2.7.2.2). Catalysed by carbamate kinase: arcC (AAHF05_02470), AAHF05_17400.
Carbamoyl phosphate + Oxamate <=> Oxalureate. Carbamoyl phosphate + Oxamate <=> Orthophosphate + Oxalureate (R02937, EC 2.1.3.5). Catalysed by oxamate carbamoyltransferase: AAHF05_07905.
Pyruvate <=> (S)-Lactate. (S)-Lactate + 2 Ferricytochrome c <=> Pyruvate + 2 Ferrocytochrome c + 2 H+ (R00196, EC 1.1.2.3). Catalysed by L-lactate dehydrogenase (cytochrome): lldD (AAHF05_00695).
Acetate <=> Acetyl adenylate. ATP + Acetate <=> Diphosphate + Acetyl adenylate (R00316, EC 6.2.1.1). Catalysed by acetyl-CoA synthetase: acs.
Acetyl adenylate <=> Acetyl-CoA. Acetyl adenylate + CoA <=> AMP + Acetyl-CoA (R00236, EC 6.2.1.1). Catalysed by acetyl-CoA synthetase: acs.
Acetaldehyde <=> Acetate. Acetaldehyde + NAD+ + H2O <=> Acetate + NADH + H+ (R00710, EC 1.2.1.3). Catalysed by aldehyde dehydrogenase (NAD+): AAHF05_02690.
Acetaldehyde <=> Acetate. Acetaldehyde + NADP+ + H2O <=> Acetate + NADPH + H+ (R00711, EC 1.2.1.-). Catalysed by aldehyde dehydrogenase: aldB (AAHF05_00760).
Methylphosphonate <=> alpha-D-Ribose 1-methylphosphonate 5-triphosphate. ATP + Methylphosphonate <=> alpha-D-Ribose 1-methylphosphonate 5-triphosphate + Adenine (R10185, EC 2.7.8.37). Catalysed by alpha-D-ribose 1-methylphosphonate 5-triphosphate synthase subunit PhnL: phnL (AAHF05_01745); alpha-D-ribose 1-methylphosphonate 5-triphosphate synthase subunit PhnI: AAHF05_01760; alpha-D-ribose 1-methylphosphonate 5-triphosphate synthase subunit PhnH: phnH (AAHF05_01765); alpha-D-ribose 1-methylphosphonate 5-triphosphate synthase subunit PhnG: phnG (AAHF05_01770).
alpha-D-Ribose 1-methylphosphonate 5-triphosphate <=> alpha-D-Ribose 1-methylphosphonate 5-phosphate. alpha-D-Ribose 1-methylphosphonate 5-triphosphate + H2O <=> alpha-D-Ribose 1-methylphosphonate 5-phosphate + Diphosphate (R10186, EC 3.6.1.63). Catalysed by alpha-D-ribose 1-methylphosphonate 5-triphosphate diphosphatase: phnM (AAHF05_01740).
alpha-D-Ribose 1-methylphosphonate 5-phosphate <=> alpha-D-Ribose 1,2-cyclic phosphate 5-phosphate. alpha-D-Ribose 1-methylphosphonate 5-phosphate + S-Adenosyl-L-methionine + Reduced acceptor <=> alpha-D-Ribose 1,2-cyclic phosphate 5-phosphate + Methane + L-Methionine + 5'-Deoxyadenosine + Acceptor (R10204, EC 4.7.1.1). Catalysed by alpha-D-ribose 1-methylphosphonate 5-phosphate C-P lyase: phnJ (AAHF05_01755).
alpha-D-Ribose 1,2-cyclic phosphate 5-phosphate <=> D-Ribose 1,5-bisphosphate. alpha-D-Ribose 1,2-cyclic phosphate 5-phosphate + H2O <=> D-Ribose 1,5-bisphosphate (R10205, EC 3.1.4.55). Catalysed by phosphoribosyl 1,2-cyclic phosphate phosphodiesterase: phnP (AAHF05_01725).
D-Ribose 1,5-bisphosphate <=> 5-Phospho-alpha-D-ribose 1-diphosphate. D-Ribose 1,5-bisphosphate + ATP <=> 5-Phospho-alpha-D-ribose 1-diphosphate + ADP (R06836, EC 2.7.4.23). Catalysed by ribose 1,5-bisphosphokinase: phnN (AAHF05_01735).
Acetyl phosphate <=> Acetate. Acetyl phosphate + H2O <=> Acetate + Orthophosphate (R00317, EC 3.6.1.7). Catalysed by acylphosphatase: yccX (AAHF05_07545).
Pyruvate <=> Acetyl-CoA. Acetyl-CoA + Formate <=> CoA + Pyruvate (R00212, EC 2.3.1.54). Catalysed by formate C-acetyltransferase: pflB (AAHF05_07245), pflB (AAHF05_19610).
Pyruvate <=> (R)-Lactate. (R)-Lactate + NAD+ <=> Pyruvate + NADH + H+ (R00704, EC 1.1.1.28). Catalysed by D-lactate dehydrogenase (quinone): dld (AAHF05_14830); D-lactate dehydrogenase: AAHF05_10285.
Pyruvate <=> L-Cysteine. L-Cysteine + H2O <=> Hydrogen sulfide + Pyruvate + Ammonia (R00782, EC 4.4.1.1, 4.4.1.13, 4.4.1.28). Catalysed by cystathionine gamma-lyase: AAHF05_09455; cysteine-S-conjugate beta-lyase: metC; cysteine-S-conjugate beta-lyase: AAHF05_09760; L-cysteine desulfidase: AAHF05_04885.
L-Cystine <=> Thiocysteine. L-Cystine + H2O <=> Pyruvate + Ammonia + Thiocysteine (R02408, EC 4.4.1.1, 4.4.1.13). Catalysed by cystathionine gamma-lyase: AAHF05_09455; cysteine-S-conjugate beta-lyase: metC; cysteine-S-conjugate beta-lyase: AAHF05_09760.
L-Cysteate <=> 3-Sulfopyruvate. L-Cysteate + 2-Oxoglutarate <=> 3-Sulfopyruvate + L-Glutamate (R02433, EC 2.6.1.1). Catalysed by aspartate aminotransferase: aspC.
D-Alanine <=> D-Alanyl-D-alanine. ATP + 2 D-Alanine <=> ADP + Orthophosphate + D-Alanyl-D-alanine (R01150, EC 6.3.2.4). Catalysed by D-alanine-D-alanine ligase: AAHF05_03585, ddlA (AAHF05_04545).
D-Alanine <=> O-D-Alanyl-poly(ribitol phosphate). ATP + D-Alanine + Poly(ribitol phosphate) <=> AMP + Diphosphate + O-D-Alanyl-poly(ribitol phosphate) (R02718, EC 6.1.1.13). Catalysed by D-alanine--poly(phosphoribitol) ligase subunit 1: AAHF05_07585; D-alanine--poly(phosphoribitol) ligase subunit 2: AAHF05_07580.
Pyruvate <=> Mercaptopyruvate. Mercaptopyruvate + Thioredoxin <=> Hydrogen sulfide + Pyruvate + Thioredoxin disulfide (R03105, EC 2.8.1.2). Catalysed by thiosulfate/3-mercaptopyruvate sulfurtransferase: sseA (AAHF05_16720).
L-Cysteine <=> D-Cysteine (R00903, EC 5.1.1.10). Catalysed by amino-acid racemase: AAHF05_18335.
D-Cysteine <=> Pyruvate. D-Cysteine + H2O <=> Hydrogen sulfide + Ammonia + Pyruvate (R01874, EC 4.4.1.15). Catalysed by D-cysteine desulfhydrase: dcyD (AAHF05_13580).
Pyruvate <=> Acetate. Pyruvate + Ubiquinone + H2O <=> Acetate + Ubiquinol + CO2 (R03145, EC 1.2.5.1). Catalysed by pyruvate dehydrogenase (quinone): poxB (AAHF05_07100).
3-Sulfinylpyruvate <=> 3-Sulfino-L-alanine. 3-Sulfino-L-alanine + 2-Oxoglutarate <=> 3-Sulfinylpyruvate + L-Glutamate (R02619, EC 2.6.1.1). Catalysed by aspartate aminotransferase: aspC.
L-Cysteine + [Enzyme]-cysteine <=> [Enzyme]-S-sulfanylcysteine. [Enzyme]-cysteine + L-Cysteine <=> [Enzyme]-S-sulfanylcysteine + L-Alanine (R07460, EC 2.8.1.7). Catalysed by cysteine desulfurase: iscS (AAHF05_16765).
Pyruvate <=> (R)-Lactate. (R)-Lactate + Quinone <=> Pyruvate + Hydroquinone (R11591, EC 1.1.5.12). Catalysed by D-lactate dehydrogenase (quinone): dld.
Mercaptopyruvate <=> L-Cysteine. L-Cysteine + 2-Oxoglutarate <=> Mercaptopyruvate + Glutamate (R00896, EC 2.6.1.1). Catalysed by aspartate aminotransferase: aspC.
Phosphoenolpyruvate <=> Pyruvate. Nucleoside triphosphate + Pyruvate <=> NDP + Phosphoenolpyruvate (R02320, EC 2.7.1.40). Catalysed by pyruvate kinase: pykF, pyk.
Oxaloacetate <=> L-Aspartate. L-Aspartate + H2O + Oxygen <=> Oxaloacetate + Ammonia + Hydrogen peroxide (R00357, EC 1.4.3.16). Catalysed by L-aspartate oxidase: nadB.
L-Threonine <=> L-Threonine O-3-phosphate. L-Threonine + ATP <=> L-Threonine O-3-phosphate + ADP (R06531, EC 2.7.1.177). Catalysed by L-threonine kinase: AAHF05_07690.
L-Threonine O-3-phosphate <=> D-1-Aminopropan-2-ol O-phosphate. L-Threonine O-3-phosphate <=> D-1-Aminopropan-2-ol O-phosphate + CO2 (R06530, EC 4.1.1.81). Catalysed by threonine-phosphate decarboxylase: cobD (AAHF05_07680).
2-Oxoglutarate <=> Succinyl-CoA. 2-Oxoglutarate + CoA + NAD+ <=> Succinyl-CoA + CO2 + NADH + H+ (R08549, EC 1.2.1.105). Catalysed by 2-oxoglutarate dehydrogenase E1 component: sucA; dihydrolipoyl dehydrogenase: lpdA; 2-oxoglutarate dehydrogenase E2 component (dihydrolipoamide succinyltransferase): odhB.
D-Glutamate <=> D-Glutamine. D-Glutamine + H2O <=> D-Glutamate + Ammonia (R01579, EC 3.5.1.2). Catalysed by glutaminase: glsA, glsB.
L-Glutamine <=> D-Glutamine (R00579, EC 5.1.1.10). Catalysed by amino-acid racemase: AAHF05_18335.
Succinate semialdehyde <=> 2,4-Dihydroxyhept-2-enedioate. Succinate semialdehyde + Pyruvate <=> 2,4-Dihydroxyhept-2-enedioate (R01647, EC 4.1.2.52). Catalysed by 4-hydroxy-2-oxoheptanedioate aldolase: hpaI (AAHF05_02830).
2-Methylprop-2-enoyl-CoA <=> (S)-3-Hydroxyisobutyryl-CoA. 2-Methylprop-2-enoyl-CoA + H2O <=> (S)-3-Hydroxyisobutyryl-CoA (R04224, EC 4.2.1.17). Catalysed by enoyl-CoA hydratase: paaF; 3-hydroxyacyl-CoA dehydrogenase / enoyl-CoA hydratase / 3-hydroxybutyryl-CoA epimerase: fadJ; 3-hydroxyacyl-CoA dehydrogenase / enoyl-CoA hydratase / 3-hydroxybutyryl-CoA epimerase / enoyl-CoA isomerase: fadB.
(S)-Methylmalonate semialdehyde <=> Propanoyl-CoA. (S)-Methylmalonate semialdehyde + CoA + NAD+ <=> Propanoyl-CoA + CO2 + NADH + H+ (R00935, EC 1.2.1.27). Catalysed by malonate-semialdehyde dehydrogenase (acetylating) / methylmalonate-semialdehyde dehydrogenase: AAHF05_16545.
(S)-Methylmalonate semialdehyde <=> Methylmalonate. (S)-Methylmalonate semialdehyde + NAD+ + H2O <=> Methylmalonate + NADH + H+ (R03869, EC 1.2.1.3). Catalysed by aldehyde dehydrogenase (NAD+): AAHF05_02690.
(9Z,12Z,15Z)-Octadecatrienoic acid <=> Phosphatidylcholine. Phosphatidylcholine + H2O <=> 1-Acyl-sn-glycero-3-phosphocholine + (9Z,12Z,15Z)-Octadecatrienoic acid (R07859, EC 3.1.1.4). Catalysed by phospholipase A1/A2: pldA (AAHF05_21455).
(9Z,12Z,15Z)-Octadecatrienoic acid <=> Phosphatidylcholine. Phosphatidylcholine + H2O <=> 2-Acyl-sn-glycero-3-phosphocholine + (9Z,12Z,15Z)-Octadecatrienoic acid (R07860, EC 3.1.1.32). Catalysed by phospholipase A1/A2: pldA.
D-Phenylalanine <=> Phenylpyruvate. D-Phenylalanine + H2O + Quinone <=> Phenylpyruvate + Ammonia + Hydroquinone (R01374, EC 1.4.5.1). Catalysed by D-amino-acid dehydrogenase: AAHF05_12865.
Phenylacetic acid <=> Phenylacetaldehyde. Phenylacetaldehyde + NAD+ + H2O <=> Phenylacetic acid + NADH + H+ (R02536, EC 1.2.1.39). Catalysed by phenylacetaldehyde dehydrogenase: AAHF05_10310.
L-Phenylalanine <=> N-Acetyl-L-phenylalanine. Acetyl-CoA + L-Phenylalanine <=> CoA + N-Acetyl-L-phenylalanine (R00693, EC 2.3.1.53). Catalysed by L-phenylalanine/L-methionine N-acetyltransferase: yhhY (AAHF05_01465).
L-Phenylalanine <=> 2-Phenylacetamide. L-Phenylalanine + Oxygen <=> 2-Phenylacetamide + CO2 (R00698, EC 1.11.1.21). Catalysed by catalase-peroxidase: katG (AAHF05_21855).
4-Hydroxyphenylacetaldehyde <=> 4-Hydroxyphenylacetate. 4-Hydroxyphenylacetaldehyde + NAD+ + H2O <=> 4-Hydroxyphenylacetate + NADH + H+ (R02695, EC 1.2.1.39). Catalysed by phenylacetaldehyde dehydrogenase: AAHF05_10310.
4-Hydroxyphenylacetate <=> 3,4-Dihydroxyphenylacetate. 4-Hydroxyphenylacetate + Oxygen + NADH + H+ <=> 3,4-Dihydroxyphenylacetate + NAD+ + H2O (R02698, EC 1.14.14.9). Catalysed by 4-hydroxyphenylacetate 3-monooxygenase: hpaB (AAHF05_02815); flavin reductase (NADH): AAHF05_02810.
Mandelonitrile <=> Prunasin. Prunasin + H2O <=> Mandelonitrile + D-Glucose (R02558, EC 3.2.1.21). Catalysed by beta-glucosidase: bglX (AAHF05_14825).
Prunasin <=> Amygdalin. Prunasin + D-Glucose <=> Amygdalin + H2O (R02985, EC 3.2.1.21). Catalysed by beta-glucosidase: bglX.
Quercetin <=> Isoquercitrin. Isoquercitrin + H2O <=> Quercetin + beta-D-Glucose (R13065, EC 3.2.1.21). Catalysed by beta-glucosidase: bglX.
4-Coumaryl alcohol <=> p-Hydroxyphenyl lignin (R04007, EC 1.11.1.21). Catalysed by catalase-peroxidase: katG.
Coniferyl alcohol <=> Guaiacyl lignin (R02596, EC 1.11.1.21). Catalysed by catalase-peroxidase: katG.
Sinapyl alcohol <=> Syringyl lignin (R03919, EC 1.11.1.21). Catalysed by catalase-peroxidase: katG.
Itaconate <=> Itaconyl-CoA. ATP + Itaconate + CoA <=> ADP + Orthophosphate + Itaconyl-CoA (R02404, EC 6.2.1.5). Catalysed by succinyl-CoA synthetase alpha subunit: sucD; succinyl-CoA synthetase beta subunit: sucC.
Glycerone phosphate <=> Methylglyoxal. Glycerone phosphate <=> Methylglyoxal + Orthophosphate (R01016, EC 4.2.3.3). Catalysed by methylglyoxal synthase: mgsA (AAHF05_07510).
2-Deoxy-5-keto-D-gluconic acid 6-phosphate <=> 2-Deoxy-5-keto-D-gluconic acid. 2-Deoxy-5-keto-D-gluconic acid + ATP <=> 2-Deoxy-5-keto-D-gluconic acid 6-phosphate + ADP (R05661, EC 2.7.1.92). Catalysed by 5-dehydro-2-deoxygluconokinase: iolC (AAHF05_16510).
D-Ribulose 5-phosphate <=> D-Ribulose. ATP + D-Ribulose <=> ADP + D-Ribulose 5-phosphate (R01526, EC 2.7.1.16). Catalysed by L-ribulokinase: araB (AAHF05_03435).
GTP <=> GMP. GTP + H2O <=> GMP + Diphosphate (R00426, EC 3.6.1.9). Catalysed by nucleoside triphosphate diphosphatase: mazG.
GTP <=> Guanosine 3'-diphosphate 5'-triphosphate. ATP + GTP <=> AMP + Guanosine 3'-diphosphate 5'-triphosphate (R00429, EC 2.7.6.5). Catalysed by GTP pyrophosphokinase: relA (AAHF05_18070); GTP diphosphokinase / guanosine-3',5'-bis(diphosphate) 3'-diphosphatase: spoT (AAHF05_00360).
Guanosine 3'-diphosphate 5'-triphosphate <=> Guanosine 3',5'-bis(diphosphate). Guanosine 3'-diphosphate 5'-triphosphate + H2O <=> Guanosine 3',5'-bis(diphosphate) + Orthophosphate (R03409, EC 3.6.1.11, 3.6.1.40). Catalysed by exopolyphosphatase / guanosine-5'-triphosphate,3'-diphosphate pyrophosphatase: ppx (AAHF05_16475), gppA (AAHF05_21635).
Guanosine 3',5'-bis(diphosphate) <=> GDP. Guanosine 3',5'-bis(diphosphate) + H2O <=> GDP + Diphosphate (R00336, EC 3.1.7.2). Catalysed by GTP diphosphokinase / guanosine-3',5'-bis(diphosphate) 3'-diphosphatase: spoT.
GDP <=> GTP. GTP + Pyruvate <=> GDP + Phosphoenolpyruvate (R00430, EC 2.7.1.40). Catalysed by pyruvate kinase: pykF, pyk.
GTP <=> 3',5'-Cyclic GMP. GTP <=> 3',5'-Cyclic GMP + Diphosphate (R00434, EC 4.6.1.1). Catalysed by adenylate cyclase, class 1: cyaA (AAHF05_21515).
GMP <=> Guanosine. ATP + Guanosine <=> ADP + GMP (R01228, EC 2.7.1.73). Catalysed by inosine kinase: AAHF05_05090.
Guanine <=> GMP. GMP + Diphosphate <=> Guanine + 5-Phospho-alpha-D-ribose 1-diphosphate (R01229, EC 2.4.2.22, 2.4.2.8). Catalysed by hypoxanthine phosphoribosyltransferase: hpt (AAHF05_03770); xanthine phosphoribosyltransferase: gpt (AAHF05_04325).
Xanthine <=> Xanthosine 5'-phosphate. Xanthosine 5'-phosphate + Diphosphate <=> Xanthine + 5-Phospho-alpha-D-ribose 1-diphosphate (R02142, EC 2.4.2.22, 2.4.2.8). Catalysed by hypoxanthine phosphoribosyltransferase: hpt; xanthine phosphoribosyltransferase: gpt.
Xanthosine 5'-phosphate <=> Xanthosine. Xanthosine 5'-phosphate + H2O <=> Xanthosine + Orthophosphate (R02719, EC 3.1.3.5). Catalysed by 5'-nucleotidase: nagD; 5'/3'-nucleotidase: surE; 5'-nucleotidase / UDP-sugar diphosphatase: ushA.
Xanthosine <=> Xanthine. Xanthosine + Orthophosphate <=> Xanthine + alpha-D-Ribose 1-phosphate (R02297, EC 2.4.2.1). Catalysed by purine-nucleoside phosphorylase: xapA; purine-nucleoside phosphorylase: deoD; purine/pyrimidine-nucleoside phosphorylase: ppnP.
dGTP <=> dGMP. dGTP + H2O <=> dGMP + Diphosphate (R01855, EC 3.6.1.-). Catalysed by XTP/dITP diphosphohydrolase: AAHF05_18690.
dGTP <=> Deoxyguanosine. dGTP + H2O <=> Deoxyguanosine + Triphosphate (R01856, EC 3.1.5.1). Catalysed by dGTPase: dgt (AAHF05_03940).
Deoxyguanosine <=> dGMP. dGMP + H2O <=> Deoxyguanosine + Orthophosphate (R01968, EC 3.1.3.5, 3.1.3.89). Catalysed by 5'-nucleotidase: nagD; 5'/3'-nucleotidase: surE; 5'-deoxynucleotidase: yfbR (AAHF05_15330); 5'-nucleotidase / UDP-sugar diphosphatase: ushA.
Deoxyguanosine <=> Guanine. Deoxyguanosine + Orthophosphate <=> Guanine + 2-Deoxy-D-ribose 1-phosphate (R01969, EC 2.4.2.1). Catalysed by purine-nucleoside phosphorylase: xapA; purine-nucleoside phosphorylase: deoD.
GTP <=> dGTP. GTP + Formate <=> dGTP + CO2 + H2O (R11633, EC 1.1.98.6). Catalysed by ribonucleoside-triphosphate reductase (formate): nrdD (AAHF05_02405).
